Path2Models BMID000000140906: Cysteine and methionine metabolism
Organism: Corynebacterium diphtheriae (strain CDCE 8392)
31 reactions and 35 genes.
The model assigns no subsystems; reactions are grouped by the KEGG pathway of their KEGG reaction, so a group may be only a fragment of its pathway. Arrows are two-way because the pipeline did not curate directions.

1. ATP:L-aspartate 4-phosphotransferase, EC 2.7.2.4
   ATP + L-aspartate(1-) <-> 4-phosphonato-L-aspartic acid(2-) + ADP  (intracellular)
   Genes: CDCE8392_0232 or MetaCyc_GHJP_244_MONOMER

2. L-Aspartate-4-semialdehyde:NADP+ oxidoreductase (phosphorylating), EC 1.2.1.11
   H(+) + 4-phosphonato-L-aspartic acid(2-) + NADPH <-> L-aspartate 4-semialdehyde + NADP(+) + phosphate  (intracellular)
   Genes: CDCE8392_0233 or MetaCyc_GHJP_245_MONOMER

3. L-Homoserine:NAD+ oxidoreductase, EC 1.1.1.3
   H(+) + NADH(2-) + L-aspartate 4-semialdehyde <-> L-homoserine zwitterion + NAD(+)  (intracellular)
   Genes: CDCE8392_0942

4. L-homoserine:NADP+ oxidoreductase, EC 1.1.1.3
   H(+) + L-aspartate 4-semialdehyde + NADPH <-> L-homoserine zwitterion + NADP(+)  (intracellular)
   Genes: CDCE8392_0942 or MetaCyc_GHJP_964_MONOMER

5. Acetyl-CoA:L-homoserine O-acetyltransferase, EC 2.3.1.31
   CoA + O-acetyl-L-homoserine zwitterion <-> acetyl-CoA(4-) + L-homoserine zwitterion  (intracellular)
   Genes: CDCE8392_0570 or MetaCyc_GHJP_587_MONOMER

6. acetyl-CoA:L-serine O-acetyltransferase, EC 2.3.1.30
   CoA + O-acetyl-L-serine zwitterion <-> acetyl-CoA(4-) + L-serine  (intracellular)
   Genes: CDCE8392_1764 or MetaCyc_GHJP_1812_MONOMER

7. L-Serine hydro-lyase, EC 4.3.1.17
   2-aminoacrylic acid + H2O <-> L-serine  (intracellular)
   Genes: CDCE8392_0440 or CDCE8392_1260

8. L-serine hydro-lyase (adding homocysteine; L-cystathionine-forming), EC 4.2.1.22
   H2O + L-cystathionine dizwitterion <-> homocysteine zwitterion + L-serine  (intracellular)
   Genes: MetaCyc_GHJP_1811_MONOMER

9. 5-Methyltetrahydrofolate:L-homocysteine S-methyltransferase, EC 2.1.1.13, 2.1.1.14
   L-methionine zwitterion + (6S)-5,6,7,8-tetrahydrofolate <-> homocysteine zwitterion + 5-methyltetrahydrofolate(2-)  (intracellular)
   Genes: CDCE8392_1160 or CDCE8392_2067 or MetaCyc_GHJP_1190_MONOMER

10. L-cystathionine L-homocysteine-lyase (deaminating; pyruvate-forming), EC 4.4.1.8
   H2O + L-cystathionine dizwitterion <-> homocysteine zwitterion + NH4(+) + pyruvate  (intracellular)
   Genes: CDCE8392_1633 or MetaCyc_GHJP_1671_MONOMER

11. 5-Methyltetrahydropteroyltri-L-glutamate:L-homocysteine S-methyltransferase, EC 2.1.1.14
   homocysteine zwitterion + 5-methyltetrahydropteroyltri-L-glutamate(4-) <-> tetrahydropteroyltri-L-glutamate(4-) + L-methionine zwitterion  (intracellular)
   Genes: CDCE8392_2067 or CDCE8392_1160 or MetaCyc_GHJP_2125_MONOMER

12. ATP:L-methionine S-adenosyltransferase, EC 2.5.1.6
   H2O + ATP + L-methionine zwitterion <-> diphosphate(3-) + S-adenosyl-L-methionine + phosphate  (intracellular)
   Genes: CDCE8392_1228 or MetaCyc_GHJP_1259_MONOMER

13. S-Adenosyl-L-methionine:L-homocysteine S-methyltransferase, EC 2.1.1.-, 2.1.1.10
   H(+) + S-adenosyl-L-homocysteine + L-methionine zwitterion <-> homocysteine zwitterion + S-adenosyl-L-methionine  (intracellular)
   Genes: CDCE8392_1160 or CDCE8392_2067 or MetaCyc_GHJP_2125_MONOMER

14. S-Adenosyl-L-methionine:DNA (cytosine-5-)-methyltransferase, EC 2.1.1.37
   H(+) + a DNA 5-methylcytosine + S-adenosyl-L-homocysteine <-> DNA-Cytosines + S-adenosyl-L-methionine  (intracellular)
   Genes: MetaCyc_GHJP_1065_MONOMER

15. S-Adenosyl-L-homocysteine hydrolase, EC 3.3.1.1
   S-adenosyl-L-homocysteine + H2O <-> homocysteine zwitterion + adenosine  (intracellular)
   Genes: CDCE8392_0640 or MetaCyc_GHJP_656_MONOMER

16. O-acetyl-L-homoserine:hydrogen sulfide S-(3-amino-3-carboxypropyl)transferase, EC 2.5.1.49, 4.2.99.10, 4.2.99.8
   O-acetyl-L-homoserine zwitterion + hydrogen sulfide <-> homocysteine zwitterion + acetate  (intracellular)
   Genes: CDCE8392_0578 or MetaCyc_GHJP_594_MONOMER

17. O3-acetyl-L-serine:hydrogen-sulfide 2-amino-2-carboxyethyltransferase, EC 2.5.1.47, 2.5.1.49, 2.5.1.65, 4.2.99.8
   acetate + L-cysteine zwitterion <-> O-acetyl-L-serine zwitterion + hydrogen sulfide  (intracellular)
   Genes: CDCE8392_1763 or MetaCyc_GHJP_1811_MONOMER

18. O3-Acetyl-L-serine acetate-lyase (adding hydrogen sulfide), EC 2.5.1.47, 2.5.1.48
   H(+) + S-sulfo-L-cysteine + acetate <-> trioxidosulfanidosulfate(1-) + O-acetyl-L-serine zwitterion  (intracellular)
   Genes: MetaCyc_GHJP_1811_MONOMER

19. 3-Mercaptopyruvate:cyanide sulfurtransferase, EC 2.8.1.2
   pyruvate + trioxidosulfanidosulfate(1-) <-> 3-mercaptopyruvate + HSO(3)(-)  (intracellular)
   Genes: CDCE8392_0598 or CDCE8392_1174 or CDCE8392_1993

20. 3-Mercaptolactate:NAD+ oxidoreductase, EC 1.1.1.27
   H(+) + NADH(2-) + 3-mercaptopyruvate <-> NAD(+) + 3-Mercaptolactate  (intracellular)
   Genes: CDCE8392_0378 or CDCE8392_2146

21. O-acetyl-L-homoserine acetate-lyase (L-homocysteine forming), EC 2.5.1.49
   H(+) + thioredoxin + trioxidosulfanidosulfate(1-) + O-acetyl-L-homoserine zwitterion <-> homocysteine zwitterion + thioredoxin disulfide + acetate + HSO(3)(-)  (intracellular)
   Genes: CDCE8392_0578

22. Trimethylaminoacetate:L-homosysteine S-methyltransferase, EC 2.1.1.5
   homocysteine zwitterion + betaine <-> N,N-dimethylglycine zwitterion + L-methionine zwitterion  (intracellular)
   Genes: CDCE8392_1160 or CDCE8392_2067

23. S-(5-deoxy-D-ribos-5-yl)-L-homocysteine homocysteine-lyase [(4S)-4,5-dihydroxypentan-2,3-dione-forming], EC 4.4.1.21
   homocysteine zwitterion + (S)-4,5-dihydroxypentane-2,3-dione <-> S-(5-deoxy-D-ribos-5-yl)-L-homocysteine zwitterion  (intracellular)

24. S-Adenosyl-L-homocysteine homocysteinylribohydrolase, EC 3.2.2.9
   adenine + S-(5-deoxy-D-ribos-5-yl)-L-homocysteine zwitterion <-> S-adenosyl-L-homocysteine + H2O  (intracellular)
   Genes: CDCE8392_2039

25. L-Cysteine hydrogen-sulfide-lyase (deaminating; pyruvate-forming), EC 4.1.99.1, 4.4.1.1, 4.4.1.8
   H2O + L-cysteine zwitterion <-> H(+) + NH4(+) + pyruvate + hydrogen sulfide  (intracellular)
   Genes: CDCE8392_1633

26. L-Cystine L-Cysteine-lyase (deaminating), EC 4.4.1.1, 4.4.1.8
   H2O + L-cystine zwitterion <-> NH4(+) + pyruvate + 3-disulfanyl-L-alanine zwitterion  (intracellular)
   Genes: CDCE8392_1633

27. L-cystathionine cysteine-lyase (deaminating; 2-oxobutanoate-forming), EC 4.4.1.1
   H2O + L-cystathionine dizwitterion <-> NH4(+) + 2-oxobutanoate + L-cysteine zwitterion  (intracellular)
   Genes: MetaCyc_GHJP_1811_MONOMER

28. O-Succinyl-L-homoserine succinate-lyase (adding cysteine), EC 2.5.1.48, 4.2.99.9
   H(+) + succinate(2-) + L-cystathionine dizwitterion <-> L-cysteine zwitterion + O-succinyl-L-homoserinate(1-)  (intracellular)
   Genes: MetaCyc_GHJP_594_MONOMER

29. Methylthioadenosine methylthioribohydrolase, EC 3.2.2.16, 3.2.2.9
   adenine + 5-S-methyl-5-thio-alpha-D-ribofuranose <-> 5'-S-methyl-5'-thioadenosine + H2O  (intracellular)
   Genes: CDCE8392_2039

30. 5-Methylthio-5-deoxy-D-ribose-1-phosphate ketol-isomerase, EC 5.3.1.23
   S-methyl-5-thio-alpha-D-ribose 1-phosphate(2-) <-> S-methyl-5-thio-D-ribulose 1-phosphate(2-)  (intracellular)

31. L-cysteate:2-oxoglutarate aminotransferase, EC 2.6.1.1
   2-oxoglutarate + L-cysteate(1-) <-> 3-sulfonatopyruvate(2-) + L-glutamate  (intracellular)
   Genes: MetaCyc_GHJP_225_MONOMER or MetaCyc_GHJP_1872_MONOMER